E. coli iJR904 (bioasp/meneco-pp): genome-scale metabolic model of an organism or community that the file does not name
File 2905.sbml in the GitHub repository bioasp/meneco-pp.

The model has 768 reactions, 904 metabolites and 0 genes. Metabolites by compartment: cytosol 618, boundary 143, extraorganism 143.
The model file names no subsystems; reactions are grouped by the subsystem or pathway that their identifiers have in BiGG, VMH, KEGG or MetaCyc, so a group may be only a fragment of its pathway.

Subsystems (reactions, genes):
- Exchange/demand reaction: 95, 0
- Alternate Carbon Metabolism: 93, 0
- Cofactor and Prosthetic Group Biosynthesis: 87, 0
- Nucleotide Salvage Pathway: 69, 0
- Transport: 58, 0
- Transport, extracellular: 55, 0
- Cell Envelope Biosynthesis: 34, 0
- Arginine and proline metabolism: 31, 0
- Oxidative Phosphorylation: 27, 0
- Purine and Pyrimidine Biosynthesis: 20, 0
- Tyrosine, Tryptophan, and Phenylalanine Metabolism: 16, 0
- Lipopolysaccharide Biosynthesis / Recycling: 15, 0
- Glycolysis / Gluconeogenesis: 14, 0
- Reactions with no subsystem: 12, 0
- Membrane Lipid Metabolism: 12, 0
- Threonine and Lysine Metabolism: 11, 0
- Citric Acid Cycle: 10, 0
- Valine, leucine, and isoleucine metabolism: 9, 0
- Methionine Metabolism: 8, 0
- Exchange and demand reactions: 7, 0
- Cysteine Metabolism: 6, 0
- Pentose phosphate pathway: 6, 0
- Putative Transporters: 6, 0
- Alanine and Aspartate Metabolism: 5, 0
- Folate Metabolism: 5, 0
- Anaplerotic Reactions: 5, 0
- Pyruvate metabolism: 4, 0
- Glycerophospholipid metabolism: 4, 0
- Nitrogen metabolism: 3, 0
- ATP-driven transport: 3, 0
- Glutamate metabolism: 3, 0
- Glyoxylate Metabolism: 3, 0
- Histidine metabolism: 3, 0
- Glycine and Serine Metabolism: 3, 0
- ROS Detoxification: 2, 0
- Fatty Acid Metabolism: 2, 0
- Glycine, serine, alanine, and threonine metabolism: 2, 0
- Methylglyoxal Metabolism: 2, 0
- Alternate Carbon: 1, 0
- Methionine and cysteine metabolism: 1, 0
- Purine catabolism: 1, 0
- ARG transport: 1, 0
- Biomass and maintenance functions: 1, 0
- Glycine, serine and threonine metabolism: 1, 0
- Secondary transporters: 1, 0
- Heme synthesis: 1, 0
- Energy Metabolism: 1, 0
- Oxidoreduction of electron transfer metabolites: 1, 0
- ORN transport: 1, 0
- Peptidoglycan Metabolism: 1, 0
- Purine synthesis: 1, 0
- PEP-dependent transporter: 1, 0
- Selenoamino acid metabolism: 1, 0
- SUCC transport: 1, 0
- FUM transport: 1, 0
- Thiamine metabolism: 1, 0